Glyoxylate and dicarboxylate metabolism in Helicobacter cinaedi
Subsystem of 213.62 (emmamglass/PATHGENN), a genome-scale metabolic model of Helicobacter cinaedi. It holds 8 reactions and 21 genes.
The model file names no subsystems; reactions are grouped by the subsystem or pathway that their identifiers have in BiGG, VMH, KEGG or MetaCyc, so a group may be only a fragment of its pathway.
The model names genes by KEGG entries, such as hcp:HCN_1100. These are probably homologs, not this organism's own genes.

- 2 H2O2 → 2 H2O + O2 in the cytosol. CAT (EC 1.11.1.21, 1.11.1.6), encoded by hcp:HCN_1100 or hcp:HCN_0210 or rsa:RSal33209_0845.
- Ethylmalonyl-CoA ⇌ (2R)-ethylmalonyl-CoA in the cytosol. (2S)-ethylmalonyl-CoA epimerase (EC 5.1.99.1), encoded by csm:CSUB8521_1494 or cjb:BN148_1301.
- 2-Phosphoglycolate + H2O → Phosphate + Glycolate in the cytosol. Phosphoglycolate Phosphatase, Glyoxysomal (EC 3.1.3.18), encoded by mic:Mic7113_4688 or hcp:HCN_0720.
- Glycolate + O2 → Glyoxalate + H2O2 in the cytosol. (S)-2-Hydroxy-Acid Oxidase (EC 1.1.3.15), encoded by ddl:Desdi_3091 or hcp:HCN_0153 or ftc:DA46_2022 or hcb:HCBAA847_1972 or dao:Desac_0637.
- NAD + Glycolate ⇌ NADH + Glyoxalate + H+ in the cytosol. Glycolate dehydrogenase (NAD) (EC 1.1.1.26, 1.1.1.29, 1.1.99.14), encoded by hcp:HCN_1567.
- (R)-3-Hydroxybutanoyl-CoA ⇌ Crotonyl-CoA + H2O in the cytosol. (3R)-3-Hydroxybutanoyl-CoA hydro-lyase (EC 4.2.1.55), encoded by bfd:NCTC4823_02207.
- H2O + 10-Formyltetrahydrofolate ⇌ Formate + H+ + Tetrahydrofolate in the cytosol. Formyltetrahydrofolate Hydrolase (EC 3.5.1.10), encoded by hcp:HCN_1084.
- NAD + Formate → NADH + CO2 in the cytosol. Nad+ Oxidoreductase (EC 1.17.1.9, 1.2.1.2), encoded by hcp:HCN_2027 or had:CDV25_02075 or hcp:HCN_0590 or hcp:HCN_0591 or teh:GKE56_07125 or hbl:XJ32_00010.